Pathway: Glycolysis / Gluconeogenesis - Pseudomonas aeruginosa LES431
KEGG pathway pael00010
Organism: Pseudomonas aeruginosa LES431 (Prokaryotes > Bacteria > other Gammaproteobacteria > Pseudomonas)
Projected from a reference pathway through KEGG orthologs, so not all of it need apply to this organism.
Class: Metabolism > Carbohydrate metabolism

Gluconeogenesis, oxaloacetate => fructose-6P (module M00003, complete in this genome)
(1) Oxaloacetate => Phosphoenolpyruvate. ATP + Oxaloacetate <=> ADP + Phosphoenolpyruvate + CO2 (R00341, EC 4.1.1.49). Catalysed by phosphoenolpyruvate carboxykinase (ATP): T223_28560.
(2) Phosphoenolpyruvate <=> 2-Phospho-D-glycerate. 2-Phospho-D-glycerate <=> Phosphoenolpyruvate + H2O (R00658, EC 4.2.1.11). Catalysed by enolase 1/2/3: eno (T223_06950).
(3) 2-Phospho-D-glycerate <=> 3-Phospho-D-glycerate (R01518, EC 5.4.2.12). Catalysed by 2,3-bisphosphoglycerate-independent phosphoglycerate mutase: T223_28225.
(4) 3-Phospho-D-glycerate <=> 3-Phospho-D-glyceroyl phosphate. ATP + 3-Phospho-D-glycerate <=> ADP + 3-Phospho-D-glyceroyl phosphate (R01512, EC 2.7.2.3). Catalysed by phosphoglycerate kinase: T223_02795.
(5) 3-Phospho-D-glyceroyl phosphate <=> D-Glyceraldehyde 3-phosphate. D-Glyceraldehyde 3-phosphate + Orthophosphate + NAD+ <=> 3-Phospho-D-glyceroyl phosphate + NADH + H+ (R01061, EC 1.2.1.12). Catalysed by glyceraldehyde 3-phosphate dehydrogenase (phosphorylating): gapA (T223_09405), T223_10400.
(6) D-Glyceraldehyde 3-phosphate <=> Glycerone phosphate (R01015, EC 5.3.1.1). Catalysed by triosephosphate isomerase (TIM): T223_26275.
(7) Glycerone phosphate + D-Glyceraldehyde 3-phosphate <=> D-Fructose 1,6-bisphosphate. D-Fructose 1,6-bisphosphate <=> Glycerone phosphate + D-Glyceraldehyde 3-phosphate (R01068, EC 4.1.2.13). Catalysed by fructose-bisphosphate aldolase, class II: T223_02810.
(8) D-Fructose 1,6-bisphosphate => D-Fructose 6-phosphate. D-Fructose 1,6-bisphosphate + H2O <=> D-Fructose 6-phosphate + Orthophosphate (R00762, EC 3.1.3.11). Catalysed by fructose-1,6-bisphosphatase I: T223_28120.

Pyruvate oxidation, pyruvate => acetyl-CoA (module M00307, complete in this genome)
(1) Pyruvate + Thiamin diphosphate => 2-(alpha-Hydroxyethyl)thiamine diphosphate. Pyruvate + Thiamin diphosphate <=> 2-(alpha-Hydroxyethyl)thiamine diphosphate + CO2 (R00014, EC 1.2.4.1). Catalysed by pyruvate dehydrogenase E1 component: aceE (T223_27655).
(2) 2-(alpha-Hydroxyethyl)thiamine diphosphate + Enzyme N6-(lipoyl)lysine <=> [Dihydrolipoyllysine-residue acetyltransferase] S-acetyldihydrolipoyllysine + Thiamin diphosphate (R03270, EC 1.2.4.1). Catalysed by pyruvate dehydrogenase E1 component: aceE.
(3) [Dihydrolipoyllysine-residue acetyltransferase] S-acetyldihydrolipoyllysine <=> Acetyl-CoA + Enzyme N6-(dihydrolipoyl)lysine. Acetyl-CoA + Enzyme N6-(dihydrolipoyl)lysine <=> CoA + [Dihydrolipoyllysine-residue acetyltransferase] S-acetyldihydrolipoyllysine (R02569, EC 2.3.1.12). Catalysed by pyruvate dehydrogenase E2 component (dihydrolipoyllysine-residue acetyltransferase): T223_03995, T223_27660.
- Alternative to steps 1-3: Pyruvate => Acetyl-CoA. Pyruvate + CoA + NAD+ <=> Acetyl-CoA + CO2 + NADH + H+ (R00209, EC 1.2.1.104). Catalysed by pyruvate dehydrogenase E1 component: aceE; dihydrolipoyl dehydrogenase: T223_13385, T223_15600, T223_19135, T223_26700; pyruvate dehydrogenase E2 component (dihydrolipoyllysine-residue acetyltransferase): T223_03995, T223_27660.
(4) Enzyme N6-(dihydrolipoyl)lysine <=> Enzyme N6-(lipoyl)lysine. Enzyme N6-(dihydrolipoyl)lysine + NAD+ <=> Enzyme N6-(lipoyl)lysine + NADH + H+ (R07618, EC 1.8.1.4). Catalysed by dihydrolipoyl dehydrogenase: T223_13385, T223_15600, T223_19135, T223_26700.

Glycolysis (Embden-Meyerhof pathway), glucose => pyruvate (module M00001, partly present)
(1) alpha-D-Glucose => alpha-D-Glucose 6-phosphate. ATP + alpha-D-Glucose <=> ADP + alpha-D-Glucose 6-phosphate (R01786, EC 2.7.1.2). Catalysed by glucokinase: T223_09415.
(2) alpha-D-Glucose 6-phosphate <=> D-Fructose 6-phosphate (R13199, EC 5.3.1.9). Catalysed by glucose-6-phosphate isomerase: T223_26185.
(3) D-Fructose 6-phosphate => D-Fructose 1,6-bisphosphate. Reaction R00756 or R05805. No gene is listed for this step.
(4) D-Fructose 1,6-bisphosphate <=> Glycerone phosphate + D-Glyceraldehyde 3-phosphate. Reaction R01068 (T223_02810), as in step 7 of module M00003.
(5) Glycerone phosphate <=> D-Glyceraldehyde 3-phosphate. Reaction R01015 (T223_26275), as in step 6 of module M00003.
(6) D-Glyceraldehyde 3-phosphate <=> 3-Phospho-D-glyceroyl phosphate. Reaction R01061 (gapA, T223_10400), as in step 5 of module M00003.
(7) 3-Phospho-D-glyceroyl phosphate <=> 3-Phospho-D-glycerate. Reaction R01512 (T223_02795), as in step 4 of module M00003.
(8) 3-Phospho-D-glycerate <=> 2-Phospho-D-glycerate. Reaction R01518 (T223_28225), as in step 3 of module M00003.
(9) 2-Phospho-D-glycerate <=> Phosphoenolpyruvate. Reaction R00658 (eno), as in step 2 of module M00003.
(10) Phosphoenolpyruvate => Pyruvate. ATP + Pyruvate <=> ADP + Phosphoenolpyruvate (R00200, EC 2.7.1.40). Catalysed by pyruvate kinase: T223_20005, T223_24045.

Further reactions
- beta-D-Glucose => beta-D-Glucose 6-phosphate. ATP + beta-D-Glucose <=> ADP + beta-D-Glucose 6-phosphate (R01600, EC 2.7.1.2). Catalysed by glucokinase: T223_09415.
- alpha-D-Glucose 6-phosphate <=> beta-D-Glucose 6-phosphate (R02739, EC 5.1.3.15, 5.3.1.9). Catalysed by glucose-6-phosphate 1-epimerase: T223_29755; glucose-6-phosphate isomerase: T223_26185.
- alpha-D-Glucose 6-phosphate <=> beta-D-Fructose 6-phosphate (R02740, EC 5.3.1.9). Catalysed by glucose-6-phosphate isomerase: T223_26185.
- D-Glyceraldehyde 3-phosphate => 3-Phospho-D-glycerate. D-Glyceraldehyde 3-phosphate + NADP+ + H2O <=> 3-Phospho-D-glycerate + NADPH + H+ (R01058, EC 1.2.1.9). Catalysed by glyceraldehyde-3-phosphate dehydrogenase (NADP+): T223_15235.
- Pyruvate <=> Phosphoenolpyruvate. ATP + Pyruvate + H2O <=> AMP + Phosphoenolpyruvate + Orthophosphate (R00199, EC 2.7.9.2). Catalysed by pyruvate, water dikinase: T223_18200.
- Acetyl-CoA => Acetate. ATP + Acetate + CoA <=> ADP + Acetyl-CoA + Orthophosphate (R00229, EC 6.2.1.13). Catalysed by acetate---CoA ligase (ADP-forming): T223_22000.
- Acetate => Acetyl-CoA. ATP + Acetate + CoA <=> AMP + Diphosphate + Acetyl-CoA (R00235, EC 6.2.1.1). Catalysed by acetyl-CoA synthetase: T223_14060, T223_22640, T223_26190.
- Acetaldehyde <=> Acetate. Acetaldehyde + NAD+ + H2O <=> Acetate + NADH + H+ (R00710, EC 1.2.1.3). Catalysed by aldehyde dehydrogenase (NAD+): T223_27055; alcohol / (R,R)-butanediol / aldehyde dehydrogenase: T223_16395.
- Acetaldehyde <=> Acetate. Acetaldehyde + NADP+ + H2O <=> Acetate + NADPH + H+ (R00711, EC 1.2.1.-). Catalysed by aldehyde dehydrogenase: T223_04670, T223_17050.
- Ethanol <=> Acetaldehyde. Ethanol + NADP+ <=> Acetaldehyde + NADPH + H+ (R00746, EC 1.1.1.2). Catalysed by alcohol dehydrogenase (NADP+): T223_15475.
- Ethanol <=> Acetaldehyde. Ethanol + NAD+ <=> Acetaldehyde + NADH + H+ (R00754, EC 1.1.1.1). Catalysed by S-(hydroxymethyl)glutathione dehydrogenase / alcohol dehydrogenase: T223_06980; alcohol dehydrogenase, propanol-preferring: T223_29780; alcohol / (R,R)-butanediol / aldehyde dehydrogenase: T223_16395.
- D-Glucose 1-phosphate <=> alpha-D-Glucose 6-phosphate (R00959, EC 5.4.2.2). Catalysed by phosphomannomutase / phosphoglucomutase: T223_29225.
- Ethanol <=> Acetaldehyde. Ethanol + 2 Ferricytochrome c <=> 2 Ferrocytochrome c + Acetaldehyde + 2 H+ (R05198, EC 1.1.2.8). Catalysed by alcohol dehydrogenase (cytochrome c): T223_17060.
- Ethanol => Acetaldehyde. Ethanol + Ubiquinone <=> Acetaldehyde + Ubiquinol (R09479, EC 1.1.5.5). Catalysed by alcohol dehydrogenase (quinone), cytochrome c subunit: T223_15520.

Modules complete in this genome
- Glycolysis, core module involving three-carbon compounds (M00002)
- Gluconeogenesis, oxaloacetate => fructose-6P (M00003)
- Pyruvate oxidation, pyruvate => acetyl-CoA (M00307)
